One subsystem of AGORA2 Parabacteroides merdae CL03T12C32, a genome-scale metabolic model of Parabacteroides merdae CL03T12C32, version 2.01: 15 reactions and 12 genes.
Reactions are grouped by the subsystem they have in other AGORA2 strains.

reaction | equation | compartment | EC | gene rule | PMID
O-Acylcarnitine acylhydrolase | H2O + O-Acylcarnitine <-> R total + L-Carnitine + H+ | cytoplasm | - | WP_005642587.1 or WP_005648488.1 or HMPREF1060_RS20195 | -
Acetyl Coenzyme A Carboxylase | Acetyl-CoA + ATP + Bicarbonate -> ADP + H+ + Malonyl-CoA + phosphate | cytoplasm | 6.4.1.2 | HMPREF1060_RS14670 | -
Malonyl Coenzyme A-Acp Transacylase | acyl carrier protein + Malonyl-CoA <-> CoA + Malonyl-[acyl-carrier protein] | cytoplasm | 2.3.1.85 | WP_005643807.1 or HMPREF1060_RS05270 | -
Acetyl Coenzyme A Acp Transacylase | acyl carrier protein + Acetyl-CoA <-> Acetyl-ACP + CoA | cytoplasm | 2.3.1.38 | HMPREF1060_RS10170 and (HMPREF1060_RS11090 or HMPREF1060_RS18105) | -
fatty-acid-CoA thioesterase (hexadecanoate) | H2O + Palmitoyl-CoA (n-C16:0CoA) -> CoA + H+ + Hexadecanoate (n-C16:0) | cytoplasm | 3.1.2.2, 3.1.2.22 | WP_036658372.1 | -
fatty-acid-CoA thioesterase (octadecanoate) | H2O + Stearoyl-CoA (n-C18:0CoA) -> CoA + H+ + octadecanoate (n-C18:0) | cytoplasm | 3.1.2.2 | WP_036658372.1 | -
fatty-acid-CoA thioesterase (octadecenoate) | H2O + Octadecenoyl-CoA (n-C18:1CoA) -> CoA + H+ + octadecenoate (n-C18:1) | cytoplasm | - | WP_036658372.1 | -
Palmitoyl Coenzyme A Hydrolase | H2O + alpha-Linolenoyl-CoA -> CoA + H+ + alpha-linolenate | cytoplasm | 3.1.2.2 | WP_036658372.1 | -
Palmitoyl Coenzyme A Hydrolase | H2O + timnodonyl coenzyme A -> CoA + H+ + timnodonic acid C20:5, n-3 | cytoplasm | 3.1.2.2 | WP_036658372.1 | -
Palmitoyl Coenzyme A Hydrolase | cervonyl coenzyme A + H2O -> CoA + cervonic acid, C22:6 n-3 + H+ | cytoplasm | 3.1.2.2 | WP_036658372.1 | -
Palmitoyl Coenzyme A Hydrolase | H2O + linoleic coenzyme A -> CoA + H+ + linoleate | cytoplasm | 3.1.2.2 | WP_036658372.1 | -
Palmitoyl Coenzyme A Hydrolase | H2O + gamma-linolenoyl-CoA(4-) -> CoA + H+ + gamma-linolenate | cytoplasm | 3.1.2.2 | WP_036658372.1 | -
Palmitoyl Coenzyme A Hydrolase | dihomo-gamma-linolenyl coenzyme A + H2O -> CoA + dihomo-gamma-linolenic acid (n-6) + H+ | cytoplasm | 3.1.2.2 | WP_036658372.1 | -
Palmitoyl Coenzyme A Hydrolase | arachidonoyl-CoA(4-) + H2O -> arachidonate + CoA + H+ | cytoplasm | 3.1.2.2 | WP_036658372.1 | -
Palmitoyl-CoA:retinol O-acyltransferase | O2 + Palmitoyl-CoA (n-C16:0CoA) + All-trans-Retinol -> Retinyl Palmitate + CoA + H2O | cytoplasm | - | HMPREF1060_RS07860 or pta | -

Subsystem: Fatty acid oxidation